AGORA2 Streptococcus agalactiae str Gottschalk 998A, a genome-scale metabolic model of Streptococcus agalactiae str Gottschalk 998A: subsystems with one or two reactions

Benzoate degradation
- 2-Hydroxymuconate <-> 4-Oxalocrotonate in the cytosol. 4-oxalocrotonate tautomerase (EC 5.3.2.6), encoded by SAG0215_RS120140.
- 2-Carboxy-2,5-dihydro-5-oxofuran-2-acetate + H+ -> 5-Oxo-4,5-dihydrofuran-2-acetate + CO2 in the cytosol. 4-carboxymuconolactone decarboxylase (EC 4.1.1.44), encoded by SAG0215_RS118575 or QOR44_RS02390 [WP_000660666.1].

Zeatin biosynthesis
- ATP + Dimethylallyl diphosphate + H+ <-> Isopentenyladenosine-5-triphosphate + Diphosphate in the cytosol. 2-Isopentenyl-diphosphate:ATP delta2-isopentenyltransferase, encoded by folP [WP_000690157.1] or SAG0215_RS120315.
- ADP + Dimethylallyl diphosphate + H+ <-> Isopnetenyladenosine-5-diphosphate + Diphosphate in the cytosol. 2-Isopentenyl-diphosphate:ADP delta2-isopentenyltransferase, encoded by folP [WP_000690157.1] or SAG0215_RS120315.

Toluene degradation
- (Hydroxymethylphenyl)succinyl-CoA + NAD+ <-> Benzoylsuccinyl-CoA + H+ + NADH in the cytosol. (3S)-3-Hydroxyacyl-CoA:NAD+ oxidoreductase, encoded by SAG0215_RS112870.
- 4-Methylmuconolactone <-> 3-Methylmuconolactone in the cytosol. 4-Carboxymethyl-4-methylbut-2-en-1,4-olide methylmutase, encoded by WP_001182531.1.

Carbon fixation pathways in prokaryotes
- 3-hydroxypropanoyl-CoA(4-) <-> H2O + acryloyl-CoA(4-) in the cytosol. 3-Hydroxypropionyl-CoA hydro-lyase, encoded by WP_000667365.1.

N-glycan degradation
- CMP-N-acetyl-beta-neuraminate(2-) + alpha-N-acetylneuraminosyl-(2->3)-beta-D-galactosyl-(1->4)-beta-D-glucosylceramide(1-) <-> CMP + GD3 + H+ in the cytosol. CMP-N-acetylneuraminate:alpha-N-acetylneuraminyl-2,3-beta-D-galactoside alpha-2,8-N-acetylneuraminyltransferase, encoded by SAG0215_RS114115.
- alpha-N-Acetylneuraminyl-2,3-beta-D-galactosyl-R + CMP-N-acetyl-beta-neuraminate(2-) <-> alpha-N-Acetylneuraminyl-2,8-alpha-N-acetylneuraminyl-2,3-beta-D- galactosyl-R + CMP + H+ in the cytosol. CMP-N-acetylneuraminate:alpha-N-acetylneuraminyl-2,3-beta-D-galactoside alpha-2,8-N-acetylneuraminyltransferase, encoded by SAG0215_RS114115.

Ascorbate and aldarate metabolism
- L-ascorbate-6-phosphate + H2O -> 3-keto-L-gulonate-6-phosphate + H+ in the cytosol. L-ascorbate 6-phosphate lactonase (EC 3.1.1.-), encoded by SAG0215_RS112105.
- D-Galactarate -> 5-Dehydro-4-deoxy-D-glucarate + H2O in the cytosol. galactarate dehydratase (EC 4.2.1.42), encoded by SAG0215_RS118965 or WP_000134281.1 or SAG0215_RS116770.

Biotin metabolism
- Holocarboxylase (biotin covalent bound to Lys residue of apoC) + ATP + Bicarbonate -> ADP + Carboxybiotin-carboxyl-carrier protein + H+ + phosphate in the cytosol. biotin-carboxyl-carrier-protein:carbon-dioxide ligase (ADP-forming), encoded by SAG0215_RS115335 and SAG0215_RS117490 and SAG0215_RS117500 and unknown gene.
- S-Adenosyl-L-methionine + Dethiobiotin + Sulfur -> Biotin + 5-Deoxyadenosine + H+ + L-methionine in the cytosol. Biotin synthase (EC 2.8.1.6), encoded by 1105241.3.1551.peg.

Atrazine degradation
- Biuret + H2O <-> Allophanate + Ammonium in the cytosol. biuret amidohydrolase, encoded by SAG0215_RS111670 or SAG0215_RS116350 or WP_000594935.1 or def [WP_001272875.1].
- Biuret + H2O + H+ <-> CO2 + Ammonium + Urea in the cytosol. Biuret amidohydrolase, encoded by def [WP_001272875.1] or SAG0215_RS111670 or SAG0215_RS116350 or WP_000594935.1.

C5-branched dibasic acid metabolism
- (3S)-Citryl-CoA <-> Acetyl-CoA + H+ + Oxaloacetate in the cytosol. (3S)-citryl-CoA oxaloacetate-lyase (acetyl-CoA-forming), encoded by WP_000134312.1 or SAG0215_RS117240.
- 2-Oxobutanoate + CO2 <-> H+ + Methyloxaloacetate in the cytosol. methyloxaloacetate carboxy-lyase (2-oxobutanoate-forming), encoded by WP_000348826.1 or SAG0215_RS116305.

Steroid metabolism
- 25(S)-trihydroxycoprostanoyl-CoA + NAD+ <-> 3a,7a-Dihydroxy-5b-24-oxocholestanoyl-CoA + H+ + NADH in the cytosol. 3alpha,7alpha,24-trihydroxy-5beta-cholestanoyl-CoA oxidoreductase (NAD), encoded by SAG0215_RS112870.

tRNA Charging
- L-Glutamyl-tRNA(Glu) + H+ + NADPH -> L-Glutamate 1-semialdehyde + NADP+ + tRNA (Glu) in the cytosol. glutamyl-tRNA reductase (EC 1.2.1.70), no gene assigned.
- ATP + L-glutamate + tRNA (Glu) -> AMP + L-Glutamyl-tRNA(Glu) + Diphosphate in the cytosol. Glutamyl-tRNA synthetase (EC 6.1.1.17), encoded by SAG0215_RS118365.

Sphingolipid metabolism
- H2O + sphingomyelin betaine -> choline phosphate(1-) + N-acylsphingosine + H+ in the cytosol. Sphingomyelin Phosphodiesterase (EC 3.1.4.12), encoded by SAG0215_RS111480 or WP_000033928.1.

Bile acid synthesis
- 3a,7a-Dihydroxy-5b-24-oxocholestanoyl-CoA + CoA -> chenodeoxycholoyl coenzyme a + Propanoyl-CoA in the cytosol. Propanoyl Coenzyme A C-Acyltransferase cytosolic, encoded by WP_000136503.1.
- NAD+ + 5beta-cholestane-3alpha,7alpha,26-triol <-> H+ + NADH + 3alpha,7alpha-dihydroxy-5beta-cholestan-26-al in the cytosol. Alcohol Dehydrogenase Bile Acid Biosynthesis, encoded by SAG0215_RS118205 or SAG0215_RS118200 or QOR44_RS07990 [WP_001200719.1].

Biosynthesis of siderophore group nonribosomal peptides
- H2O + Isochorismate -> 2,3-Dihydro-2,3-dihydroxybenzoate + Pyruvate in the cytosol. isochorismatase (EC 3.3.2.1), encoded by WP_000158740.1 or WP_000128173.1 or SAG0215_RS112805.

Lipopolysaccharide biosynthesis
- CTP + 3-Deoxy-D-manno-2-octulosonate -> CMP-3-deoxy-D-manno-octulosonate + Diphosphate in the cytosol. 3-deoxy-manno-octulosonate cytidylyltransferase (EC 2.7.7.38), encoded by SAG0215_RS111620 or WP_000664683.1.
- dTDP-4-dehydro-6-deoxy-L-mannose(2-) + H+ + NADPH <-> dTDP-L-rhamnose + NADP+ in the cytosol. dTDP-4-dehydrorhamnose reductase, reversible (EC 1.1.1.133), encoded by SAG0215_RS116810 or SAG0215_RS116810.

Histone phosphorylation
- Protein serine <-> [Protein]-D-serine in the cytosol. [Protein]-L-serine epimerase, encoded by SAG0215_RS112530 or WP_000378349.1.
- ATP + Protein histidine -> ADP + H+ + Protein N-pros-phosphohistidine in the cytosol. ATP:protein-L-histidine N(pi)-phosphotransferase, encoded by WP_000047534.1 or SAG0215_RS114710.

Limonene and pinene degradation
- cis-2-Methyl-5-isopropylhexa-2,5-dienal + H2O + NAD+ <-> cis-2-Methyl-5-isopropylhexa-2,5-dienoic acid + 2 H+ + NADH in the cytosol. cis-2-Methyl-5-isopropylhexa-2,5-dienal dehydrogenase, encoded by WP_000542450.1 or SAG0215_RS120020.
- H2O + NAD+ + trans-2-Methyl-5-isopropylhexa-2,5-dienal <-> 2 H+ + NADH + trans-2-Methyl-5-isopropylhexa-2,5-dienoic acid in the cytosol. trans-2-Methyl-5-isopropylhexa-2,5-dienal dehydrogenase, encoded by SAG0215_RS120020 or WP_000542450.1.

Primary amine metabolism
- H2O + N-Methyl-2-oxoglutaramate <-> 2-Oxoglutarate + methylammonium in the cytosol. N-Methyl-2-oxoglutaramate methylamidohydrolase, encoded by WP_000392202.1 or WP_000824615.1 or WP_000231326.1.

Citric acid cycle
- ITP(3-) + Oxaloacetate -> CO2 + IDP(3-) + Phosphoenolpyruvate in the cytosol. ITP oxaloacetate carboxy lyase adding ITP phosphoenolpyruvate forming, irreversible, encoded by SAG0215_RS120075 or WP_000595814.1.

Unassigned
- H+ + Oxaloacetate -> CO2 + Pyruvate in the cytosol. Oxaloacetate Decarboxylase (EC 1.1.1.38, 1.1.1.40, 4.1.1.-, 4.1.1.3), encoded by SAG0215_RS116305 or WP_000348826.1.
- ATP + D-glycerate -> 3-Phospho-D-glycerate + ADP + H+ in the cytosol. ATP:(R)-Glycerate 3-Phosphotransferase Ec:2.7.1.31, encoded by SAG0215_RS115160 or SAG0215_RS0111100 or SAG0215_RS119925 or WP_000869908.1 or SAG0215_RS111850.

Cyanoamino acid metabolism
- (Z)-Phenylacetaldehyde oxime <-> Benzyl cyanide + H2O in the cytosol. (Z)-phenylacetaldehyde-oxime hydro-lyase, encoded by WP_000369171.1 or WP_000625941.1 or SAG0215_RS112925.

Oxidative phosphorylation
- H2O + Diphosphate -> H+ + 2 phosphate in the cytosol. Inorganic Diphosphatase (EC 3.6.1.1), encoded by QOR44_RS06870 [WP_000036019.1] or SAG0215_RS116675.

Lipoate metabolism
- ATP + Lipoate <-> lipoyl-AMP(1-) + Diphosphate in the cytosol. RE1944 (EC 2.3.1.65), encoded by SAG0215_RS120040 or SAG0215_RS115585.

Selenoamino acid metabolism
- H2O + Se-Adenosylselenohomocysteine -> Adenosine + Selenohomocysteine in the cytosol. Se-Adenosylselenohomocysteine Hydrolase (EC 3.3.1.1), encoded by SAG0215_RS112805 or WP_000128173.1 or WP_000158740.1.
- ATP + H+ + selenate -> Adenylylselenate + Diphosphate in the cytosol. Selenate Adenylyltransferase (EC 2.7.7.4), encoded by neuA [WP_000802354.1].

ROS detoxification
- 2 H+ + 2 superoxide -> Hydrogen peroxide + O2 in the cytosol. Superoxide Dismutase (EC 1.15.1.1), encoded by SAG0215_RS120740.
- Hydrogen peroxide + Reduced thioredoxin -> 2 H2O + Oxidized thioredoxin in the cytosol. hydrogen peroxide reductase (thioredoxin) (EC 1.11.1.7), encoded by SAG0215_RS113055.

Taurine and hypotaurine metabolism
- H2O + Hypotaurine + NAD+ <-> H+ + NADH + Taurine in the cytosol. Hypotaurine:NAD+ Oxidoreductase, encoded by WP_000043884.1.
- L-arginine + Taurine <-> Ornithine + Taurocyamine in the cytosol. L-arginine:taurine amidinotransferase, encoded by SAG0215_RS112425 or fsa [WP_000873297.1] or SAG0215_RS117825 or SAG0215_RS112060.

Others
- ATP + Dephospho-CoA + H+ <-> Adenine + 2-(5-triphosphoribosyl)-3-dephospho-CoA in the cytosol. triphosphoribosyl-dephospho-CoA synthase, encoded by upp [WP_000514490.1] or SAG0215_RS112460 or SAG0215_RS116510 or QOR44_RS02145 [WP_000156042.1].
- H2O + Peptide-L-methionine + Oxidized thioredoxin <-> Peptide-L-methionine (R)-S-oxide + Reduced thioredoxin in the cytosol. Peptide-methionine thioredoxin-disulfide S-oxidoreductase, encoded by SAG0215_RS115690.

CoA catabolism
- N-[(R)-pantothenoyl]-L-cysteinate + ATP <-> N-((R)-4-Phosphopantothenoyl)-L-cysteine + ADP + H+ in the cytosol. ATP:Pantothenate 4-Phosphotransferase (EC 2.7.1.33), encoded by SAG0215_RS115780.